N-acetylneuraminate and N-acetylmannosamine degradation II in an organism or community that the file does not name
Subsystem of B_fragilis_NCTC9343 (cumbof/muODE), a genome-scale metabolic model of an organism or community that the file does not name. It holds 6 reactions and 4 genes.

1. N-acetyl-D-glucosamine 2-epimerase, EC 5.1.3.8
   N-Acetyl-D-glucosamine <=> N-Acetyl-D-mannosamine  (cytosol)
   Genes: NC_003228_3_1617 or NC_003228_3_739

2. N-Acetylneuraminate pyruvate-lyase (N-acetyl-D-mannosamine-forming), EC 4.1.3.3
   Neu5Ac <=> Pyruvate + N-Acetyl-D-mannosamine  (cytosol)
   Genes: NC_003228_3_1616 or NC_003228_3_3650

3. N-Acetylneuraminate pyruvate-lyase (N-acetyl-D-mannosamine-forming), EC 4.1.3.3
   5-acetamido-3,5-dideoxy-D-glycero-alpha-D-galacto-non-2-ulopyranosonate <=> Pyruvate + N-Acetyl-D-mannosamine  (cytosol)
   Genes: NC_003228_3_1616 or NC_003228_3_3650

4. N-Acetylneuraminate pyruvate-lyase (N-acetyl-D-mannosamine-forming), EC 4.1.3.3
   5-acetamido-3,5-dideoxy-D-glycero-beta-D-galacto-non-2-ulopyranosonate <=> Pyruvate + N-Acetyl-D-mannosamine  (cytosol)
   Genes: NC_003228_3_1616 or NC_003228_3_3650

5. N-acetyl-D-glucosamine 2-epimerase, EC 5.1.3.8
   N-Acetyl-beta-D-glucosamine <=> N-Acetyl-D-mannosamine  (cytosol)
   Genes: NC_003228_3_1617 or NC_003228_3_739

6. N-Acyl-D-glucosamine 2-epimerase, EC 5.1.3.8
   N-Acyl-D-glucosamine <=> N-Acyl-D-mannosamine  (cytosol)
   Genes: NC_003228_3_1617 or NC_003228_3_739